Organism: Saccharomyces cerevisiae
Category: Metabolic

Summary
The biosynthesis of cardiolipin (CL) begins in the endoplasmic reticulum. Glycerone phosphate interacts with an NADPH resulting in the release of NADP and glycerol 3-phosphate. Glycerol 3-phosphate reacts with glycerol-3-phosphate O-acyltransferase resulting in the release of 1-acyl-sn-glycerol 3-phosphate (lysophosphatidic acid or LysoPA). The resulting compound reacts with an acyl-CoA via lysophosphatidate acyltransferase, resulting in the release of a phosphatidic acid (PA or 1,2-diacyl-sn-glycerol 3-phosphate). Phosphatidic acid is transported to the mitochondrial outer membrane. Once in, it gets transported into the mitochondrial inner membrane. The phosphatidic acid reacts with cytidine triphosphate through a phosphatidate cytidyltransferase resulting in the release of a CDP-diacylglycerol (CDP-DG). The resulting compound reacts with a glycerol 3-phosphate through a CDP-diacylglycerol-glycerol-3-phosphate 3-phosphatidyltransferase resulting in the release of cytidine monophosphate and phosphatidylglycerophosphate (PGP). PGP reacts with phosphatidylglycerophosphatase GEP4 resulting in the release of phosphatidylglycerol (PG). PG reacts with a CDP-DG through a cardiolipin synthase resulting in the release of CL and cytidine monophosphate. Cardiolipin remodelling begins with the removal of an acyl chain to form 1-monolysocardiolipin (1-MLCL) via the lipase Cld1p. This is followed by the enzyme Taz1p transferring an acyl chain from a phospholipid (e.g. phosphatidylcholine) to reform cardiolipin.

Steps
1. Hydrogen Ion + Glycerone phosphate + NADPH => NADP + Glycerol 3-phosphate
2. (2E)-Hexadecenoyl-CoA + Glycerol 3-phosphate => Coenzyme A + 1-palmitoylglycerol 3-phosphate; catalyst: Glycerol-3-phosphate O-acyltransferase (GPT2, SCT1)
3. Palmityl-CoA + 1-palmitoylglycerol 3-phosphate => Coenzyme A + PA(15:1(11Z)/16:0); catalyst: oleoyl-CoA: lysophosphatidate acyltransferase (LOA1, ALE1, TGL4, SLC1, TGL5)
4. Transport: PA(15:1(11Z)/16:0) [Mitochondrial Outer Membrane] => PA(15:1(11Z)/16:0) [Inner Membrane]; transporter: Ups1/Mdm35p heterodimer (UPS1, MDM35)
5. Transport: PA(15:1(11Z)/16:0) [Endoplasmic Reticulum] => PA(15:1(11Z)/16:0) [Mitochondrial Outer Membrane]; transporter: ERMES COMPLEX (MMM1, MDM12, MDM10, MDM34)
6. PA(15:1(11Z)/16:0) + Cytidine triphosphate + Hydrogen Ion => CDP-DG(15:1(11Z)/16:0) + Pyrophosphate; catalyst: Phosphatidate cytidylyltransferase (CDS1, TAM41); EC 2.7.7.41
7. CDP-DG(15:1(11Z)/16:0) + Glycerol 3-phosphate => Cytidine monophosphate + Hydrogen Ion + PGP(15:1(11Z)/16:0); catalyst: CDP-diacylglycerol--glycerol-3-phosphate 3-phosphatidyltransferase (PGS1); EC 2.7.8.5
8. Water + PGP(15:1(11Z)/16:0) => PG(15:1(11Z)/16:0) + Phosphate; catalyst: Phosphatidylglycerophosphatase GEP4, mitochondrial (GEP4); EC 3.1.3.27
9. PG(15:1(11Z)/16:0) + CDP-DG(16:1(9Z)/23:1(11Z)) => Cytidine monophosphate + Hydrogen Ion + CL(15:1(11Z)/16:0/16:1(9Z)/23:1(11Z)); catalyst: Cardiolipin synthase (CMP-forming) (CRD1); EC 2.7.8.41
10. CL(15:1(11Z)/16:0/16:1(9Z)/23:1(11Z)) => CL(15:1(11Z)/16:0/16:1(9Z)/23:1(11Z)) (the change is not specified)
11. CL(15:1(11Z)/16:0/16:1(9Z)/23:1(11Z)) => 1-MLCL(0:0/16:0/16:0/16:0); catalyst: lipase Cldp1 (CENPK1137D_3078)
12. 1-MLCL(0:0/16:0/16:0/16:0) => 2-MLCL(16:0/16:0/16:0/0:0)
13. 2-MLCL(16:0/16:0/16:0/0:0) => 2-MLCL(16:0/16:0/16:0/0:0) (the change is not specified)
14. 2-MLCL(16:0/16:0/16:0/0:0) => CL(15:1(11Z)/16:0/16:1(9Z)/23:1(11Z)); catalyst: transacylase Taz1p (CENPK1137D_1833)

Proteins
Glycerol-3-phosphate O-acyltransferase 2 (GPT2, P36148); Glycerol-3-phosphate O-acyltransferase 1 (SCT1, P32784); acyl-CoA:lyso-phospholipid acyltransferase (ALE1, Q08548); Probable 1-acyl-sn-glycerol-3-phosphate acyltransferase (SLC1, P33333); Lipase 4 (TGL4, P36165); Lysophosphatidic acid:oleoyl-CoA acyltransferase 1 (LOA1, Q06508); Lipase 5 (TGL5, Q12043); CDP-diacylglycerol--glycerol-3-phosphate 3-phosphatidyltransferase (PGS1, P25578); Phosphatidate cytidylyltransferase, mitochondrial (TAM41, P53230); Phosphatidylglycerophosphatase GEP4, mitochondrial (GEP4, P38812); Protein UPS1, mitochondrial (UPS1, Q05776); Mitochondrial distribution and morphology protein 34 (MDM34, P53083); Phosphatidate cytidylyltransferase (CDS1, P38221); Mitochondrial distribution and morphology protein 35 (MDM35, O60200); Maintenance of mitochondrial morphology protein 1 (MMM1, P41800); Mitochondrial distribution and morphology protein 10 (MDM10, P18409); Mitochondrial distribution and morphology protein 12 (MDM12, Q92328); Cardiolipin synthase (CMP-forming) (CRD1, Q07560); lipase Cldp1 (CENPK1137D_3078, N1P9W4); transacylase Taz1p (CENPK1137D_1833, N1NWI7)

Metabolites
(2E)-Hexadecenoyl-CoA; 1-MLCL(0:0/16:0/16:0/16:0); 1-palmitoylglycerol 3-phosphate; 2-MLCL(16:0/16:0/16:0/0:0); CDP-DG(15:1(11Z)/16:0); CDP-DG(16:1(9Z)/23:1(11Z)); CL(15:1(11Z)/16:0/16:1(9Z)/23:1(11Z)); Coenzyme A; Cytidine monophosphate; Cytidine triphosphate; Glycerol 3-phosphate; Glycerone phosphate; Hydrogen Ion; NADP; NADPH; PA(15:1(11Z)/16:0); PG(15:1(11Z)/16:0); PGP(15:1(11Z)/16:0); Palmityl-CoA; Phosphate; Pyrophosphate; Water

Pathway: Cardiolipin Biosynthesis CL(15:1(11Z)/16:0/16:1(9Z)/23:1(11Z)) (SMP0011173, PW012031)